# De Novo Triacylglycerol Biosynthesis TG(14:1(9Z)/22:6(4Z,7Z,10Z,13Z,16Z,19Z)/22:5(7Z,10Z,13Z,16Z,19Z)) (SMP0021178, PW022053)

Organism: Homo sapiens
Category: Metabolite Pathway / Metabolic

## Description
A triglyceride (TG, triacylglycerol, TAG, or triacylglyceride) is an ester derived from glycerol and three fatty acids. Triglycerides are the main constituents of body fat in humans and other animals, as well as vegetable fat. They are also present in the blood to enable the bidirectional transference of adipose fat and blood glucose from the liver, and are a major component of human skin oils. (Wikipedia) De novo biosynthesis of triglycerides is also known as the phosphatidic acid pathway, and it is mainly associated with the liver and adipose tissue. All membrane-localized enzymes are coloured dark green in the image. First, dihydroxyacetone phosphate (or glycerone phosphate) from glycolysis is used by the cytosolic enzyme glycerol-3-phosphate dehydrogenase [NAD(+)] to synthesize sn-glycerol 3-phosphate. Second, the mitochondrial outer membrane enzyme glycerol-3-phosphate acyltransferase esterifies an acyl-group to the sn-1 position of sn-glycerol 3-phosphate to form 1-acyl-sn-glycerol 3-phosphate (lysophosphatidic acid or LPA). The next three steps are localized to the endoplasmic reticulum membrane. The enzyme 1-acyl-sn-glycerol-3-phosphate acyltransferase converts LPA into phosphatidic acid (1,2-diacyl-sn-glycerol 3-phosphate) by esterifying an acyl-group to the sn-2 position of the glycerol backbone. Next, magnesium-dependent phosphatidate phosphatase catalyzes the conversion of phosphatidic acid into diacylglycerol. Last, the enzyme diacylglycerol O-acyltransferase synthesizes triacylglycerol from diacylglycerol and a fatty acyl-CoA.

## Reactions and transport
1. NADH + Dihydroxyacetone phosphate + Hydrogen Ion => NAD + Glycerol 3-phosphate; catalyst: Glycerol-3-phosphate dehydrogenase [NAD(+)], cytoplasmic (GPD1)
2. Myristoleoyl-CoA + Glycerol 3-phosphate => Coenzyme A + LPA(14:1(9Z)/0:0); catalyst: Glycerol-3-phosphate acyltransferase 1, mitochondrial (GPAM)
3. Docosahexaenoyl-CoA + LPA(14:1(9Z)/0:0) => Coenzyme A + PA(14:1(9Z)/22:6(4Z,7Z,10Z,13Z,16Z,19Z)); catalyst: 1-acyl-sn-glycerol-3-phosphate acyltransferase alpha (AGPAT1)
4. Water + PA(14:1(9Z)/22:6(4Z,7Z,10Z,13Z,16Z,19Z)) => DG(14:1(9Z)/22:6(4Z,7Z,10Z,13Z,16Z,19Z)/0:0) + Phosphate; catalyst: Phosphatidate phosphatase LPIN1 (LPIN1)
5. Clupanodonoyl-CoA + DG(14:1(9Z)/22:6(4Z,7Z,10Z,13Z,16Z,19Z)/0:0) => Coenzyme A + TG(14:1(9Z)/22:6(4Z,7Z,10Z,13Z,16Z,19Z)/22:5(7Z,10Z,13Z,16Z,19Z)); catalyst: Diacylglycerol O-acyltransferase 1 (DGAT1)

## Linked pathways
Glycolysis via Dihydroxyacetone phosphate

## Proteins
Glycerol-3-phosphate acyltransferase 1, mitochondrial (GPAM, Q9HCL2); Glycerol-3-phosphate dehydrogenase [NAD(+)], cytoplasmic (GPD1, P21695); 1-acyl-sn-glycerol-3-phosphate acyltransferase alpha (AGPAT1, Q99943); Diacylglycerol O-acyltransferase 1 (DGAT1, O75907); Phosphatidate phosphatase LPIN1 (LPIN1, Q14693)

## Metabolites
Clupanodonoyl-CoA; Coenzyme A; DG(14:1(9Z)/22:6(4Z,7Z,10Z,13Z,16Z,19Z)/0:0); Dihydroxyacetone phosphate; Docosahexaenoyl-CoA; Glycerol 3-phosphate; Hydrogen Ion; LPA(14:1(9Z)/0:0); Myristoleoyl-CoA; NAD; NADH; PA(14:1(9Z)/22:6(4Z,7Z,10Z,13Z,16Z,19Z)); Phosphate; TG(14:1(9Z)/22:6(4Z,7Z,10Z,13Z,16Z,19Z)/22:5(7Z,10Z,13Z,16Z,19Z)); Water

## References
PMID 18238778, PMID 21873652, PMID 16214399, PMID 8944226, PMID 24549054, PMID 7772607, PMID 14702039, PMID 17974005